One subsystem of Model Exported from COBRA Toolbox (hongzhonglu/yeast_GEM_multi_omics_analysis), a genome-scale metabolic model of Saccharomyces cerevisiae S288C: 12 reactions and 13 genes.

1. 3,4-dihydroxy-2-butanone-4-phosphate synthase
   D-ribulose 5-phosphate → 2-hydroxy-3-oxobutyl phosphate + formate + H+  (cytoplasm)
   Genes: RIB3 [YDR487C]

2. riboflavin synthase
   2-hydroxy-3-oxobutyl phosphate + 5-amino-6-(D-ribitylamino)uracil → 6,7-dimethyl-8-(1-D-ribityl)lumazine + H+ + 2 H2O + phosphate  (cytoplasm)
   Genes: RIB4 [YOL143C]
   Note: model.S(601,738) curated (PR #222)

3. riboflavin synthase
   2 6,7-dimethyl-8-(1-D-ribityl)lumazine + H+ → 5-amino-6-(D-ribitylamino)uracil + riboflavin  (cytoplasm)
   Genes: RIB5 [YBR256C]
   Note: model.S(601,739) curated (PR #222)

4. riboflavin-5-phosphate phosphohydrolase
   FMN + H2O ⇌ phosphate + riboflavin  (cytoplasm)
   Genes: DIA3 [YDL024C]
   Note: added after new annotation (PR #142)

5. acid phosphatase (secreted)
   FMN + H2O → phosphate + riboflavin  (cytoplasm)
   Genes: PHO5 [YBR093C] or PHO11 [YAR071W] or PHO3 [YBR092C] or PHO12 [YHR215W]

6. FMN adenylyltransferase
   ATP + FMN + H+ → diphosphate + FAD  (cytoplasm)
   Genes: FAD1 [YDL045C]

7. FMN reductase
   FMN + 2 H+ + NADH → FMNH2 + NAD  (cytoplasm)
   Genes: LOT6 [YLR011W]
   Note: model.S(601,338) curated (PR #222)

8. FMN reductase
   FMN + 2 H+ + NADPH → FMNH2 + NADP(+)  (cytoplasm)
   Genes: LOT6 [YLR011W]
   Note: model.S(601,339) curated (PR #222)

9. GTP cyclohydrolase II
   GTP + 3 H2O → 2,5-diamino-4-hydroxy-6-(5-phosphoribosylamino)pyrimidine + diphosphate + formate + 2 H+  (cytoplasm)
   Genes: RIB1 [YBL033C]

10. 2,5-diamino-6-ribosylamino-4(3H)-pyrimidinone 5'-phosphate reductase (NADPH)
   2,5-diamino-4-hydroxy-6-(5-phosphoribosylamino)pyrimidine + H+ + NADPH → 2,5-diamino-6-(5-phosphono)ribitylamino-4(3H)-pyrimidinone + NADP(+)  (cytoplasm)
   Genes: RIB7 [YBR153W]

11. 2,5-diamino-6-ribitylamino-4(3H)-pyrimidinone 5'-phosphate deaminase
   2,5-diamino-6-(5-phosphono)ribitylamino-4(3H)-pyrimidinone + H+ + H2O → 5-amino-6-(5-phosphoribitylamino)uracil + ammonium  (cytoplasm)
   Genes: RIB2 [YOL066C]
   Note: KEGG ID curated (PR #220)

12. pyrimidine phosphatase
   5-amino-6-(5-phosphoribitylamino)uracil + H2O → 5-amino-6-(D-ribitylamino)uracil + phosphate  (cytoplasm)

Subsystem: Riboflavin metabolism